Ribosome - Lactobacillus acidophilus NCFM
KEGG pathway lac03010
Organism: Lactobacillus acidophilus NCFM (Prokaryotes > Bacteria > Bacilli > Lactobacillus)
Projected from a reference pathway through KEGG orthologs, so not all of it need apply to this organism.
Class: Genetic Information Processing > Translation

## Genes
* LBA0968: 30S Ribosomal protein S1 [K02945]
* LBA1270: 30s ribosomal proteinS2 [K02967]
* LBA0297: 30S ribosomal protein S3 [K02982]
* LBA0786: 30s ribosomal protein S4 [K02986]
* LBA0307: 30S ribosomal protein S5 [K02988]
* rpsF (LBA0007): 30S ribosomal protein S6 [K02990]
* LBA0288: 30s ribosomal protein S7 [K02992]
* LBA0304: 30S ribosomal protein S8 [K02994]
* LBA0324: 30S ribosomal protein S9 [K02996]
* LBA0290: 30S ribosomal protein S10 [K02946]
* LBA0316: 30S ribosomal protein S11 [K02948]
* LBA0287: 30s ribosomal protein S12 [K02950]
* LBA0315: 30S ribosomal protein S13 [K02952]
* LBA0842: putative 30S ribosomal protein S15 [K02956]
* LBA1289: 30S ribosomal protein S16 [K02959]
* LBA0300: 30S ribosomal protein S17 [K02961]
* LBA0009: 30S Ribosomal protein S18 [K02963]
* LBA0295: 30S ribosomal protein S19 [K02965]
* LBA0841: 30S ribosomal protein S20 [K02968]
* LBA1205: 30S ribosomal protein S21 [K02970]
* LBA0360: 50S ribosomal protein L1 [K02863]
* LBA0294: 50S ribosomal protein L2 [K02886]
* LBA0291: 50S ribosomal protein L3 [K02906]
* LBA0292: 50S ribosomal protein L4 [K02926]
* LBA0303: 50S ribosomal protein L5 [K02931]
* LBA0305: 50S ribosomal protein L6 [K02933]
* LBA0370: 50S ribosomal protein L7-L12 [K02935]
* rplI (LBA0012): 50S ribosomal protein L9 [K02939]
* LBA0369: 50S ribosomal protein L10 [K02864]
* LBA0359: 50S ribosomal protein L11 [K02867]
* LBA0323: 50S ribosomal protein L13 [K02871]
* LBA0301: 50S ribosomal protein L14 [K02874]
* LBA0309: 50S ribosomal protein L15 [K02876]
* LBA0298: 50S ribosomal protein L16 [K02878]
* LBA0318: 50S ribosomal protein L17 [K02879]
* LBA0306: 50S ribosomal protein L18 [K02881]
* LBA1286: 50S ribosomal protein L19 [K02884]
* rplT (LBA1536): 50s ribosomal RL20 [K02887]
* rplU (LBA1338): 50s ribosomal protein RL21 [K02888]
* LBA0296: 50S ribosomal protein L22 [K02890]
* LBA0293: 50S ribosomal protein L23 [K02892]
* LBA0302: 50S ribosomal protein L24 [K02895]
* rpmA (LBA1337): 50s ribosomal protein RL27 [K02899]
* rpmB (LBA1312): 50s ribosomal protein RL28 [K02902]
* LBA0299: 50S ribosomal protein L29 [K02904]
* LBA0308: 50S ribosomal protein L30 [K02907]
* LBA0265: ribosomal protein [K02909]
* LBA0952: 50S Ribosomal protein L32 [K02911]
* LBA1508: 50s ribosomal protein RL33 [K02913]
* rpmH (LBA1979): 50S ribosomal protein L34 [K02914]
* rpmI (LBA1537): 50s ribosomal RL35 [K02916]
* LBA0314: 50S ribosomal protein L36 [K02919]
* LBA2001: 16S ribosomal RNA [K01977]
* LBA2012: 16S ribosomal RNA [K01977]
* LBA2071: 16S ribosomal RNA [K01977]
* LBA2044: 16S ribosomal RNA [K01977]
* LBA2002: 23S ribosomal RNA [K01980]
* LBA2015: 23S ribosomal RNA [K01980]
* LBA2045: 23S ribosomal RNA [K01980]
* LBA2069: 23S ribosomal RNA [K01980]
* LBA2070: 23S ribosomal RNA [K01980]
* LBA2003: 5S ribosomal RNA [K01985]
* LBA2068: 5S ribosomal RNA [K01985]
* LBA2016: 5S ribosomal RNA [K01985]
* LBA2046: 5S ribosomal RNA [K01985]
